Pentose and glucuronate interconversions in Lactococcus garvieae (strain Lg2)
Subsystem of Path2Models BMID000000142450, a genome-scale metabolic model of Lactococcus garvieae (strain Lg2). It holds 3 reactions and 3 genes.
The model assigns no subsystems; reactions are grouped by the KEGG pathway of their KEGG reaction, so a group may be only a fragment of its pathway. Arrows are two-way because the pipeline did not curate directions.

1. D-Ribulose-5-phosphate 3-epimerase, EC 5.1.3.1
   D-xylulose 5-phosphate(2-) <-> D-ribulose 5-phosphate(2-)  (intracellular)
   Genes: LCGL_1685

2. UTP:alpha-D-glucose-1-phosphate uridylyltransferase, EC 2.7.7.9
   H(+) + diphosphate(3-) + UDP-D-glucose(2-) <-> H(+) + UTP (3-) + alpha-D-glucose 1-phosphate(2-)  (intracellular)
   Genes: LCGL_1352

3. UDP-glucose:NAD+ 6-oxidoreductase, EC 1.1.1.22
   H2O + UDP-D-glucose(2-) + 2 NAD(+) <-> 3 H(+) + 2 NADH(2-) + UDP-alpha-D-glucuronate(3-)  (intracellular)
   Genes: LCGL_0444